Metabolic pathways - Streptomyces pluripotens (part 4 of 9)
KEGG pathway splu01100
Organism: Streptomyces pluripotens (Prokaryotes > Bacteria > Actinomycetota > Streptomyces)
Derived from the reference map by orthology, which does not show that the pathway is active here.

[Lysine degradation, bacteria, L-lysine => glutarate => succinate/acetyl-CoA (module M00957, partly present)]
Step 11: Acetoacetyl-CoA <=> Acetyl-CoA. Reaction R00238 (LK06_006990, LK06_008600, LK06_019955, LK06_023355, LK06_028490, LK06_030460, LK06_008455, LK06_026475), as in step 28 of module M00087.

[Leucine degradation, leucine => acetoacetate + acetyl-CoA (module M00036, partly present)]
Step 1: L-Leucine <=> 4-Methyl-2-oxopentanoate. L-Leucine + 2-Oxoglutarate <=> 4-Methyl-2-oxopentanoate + L-Glutamate (R01090, EC 2.6.1.42). Catalysed by branched-chain amino acid aminotransferase: LK06_004510, LK06_023940.
Step 2: 4-Methyl-2-oxopentanoate + Enzyme N6-(lipoyl)lysine => [Dihydrolipoyllysine-residue (2-methylpropanoyl)transferase] S-(3-methylbutanoyl)dihydrolipoyllysine. 4-Methyl-2-oxopentanoate + Thiamin diphosphate <=> 3-Methyl-1-hydroxybutyl-ThPP + CO2 (R07601, EC 1.2.4.4). Catalysed by 2-oxoisovalerate dehydrogenase E1 component subunit alpha: LK06_015345, LK06_015410; 2-oxoisovalerate dehydrogenase E1 component subunit beta: LK06_015340, LK06_015405. Then: 3-Methyl-1-hydroxybutyl-ThPP + Enzyme N6-(lipoyl)lysine <=> [Dihydrolipoyllysine-residue (2-methylpropanoyl)transferase] S-(3-methylbutanoyl)dihydrolipoyllysine + Thiamin diphosphate (R07602, EC 1.2.4.4). Catalysed by 2-oxoisovalerate dehydrogenase E1 component subunit alpha: LK06_015345, LK06_015410; 2-oxoisovalerate dehydrogenase E1 component subunit beta: LK06_015340, LK06_015405.
Step 3: [Dihydrolipoyllysine-residue (2-methylpropanoyl)transferase] S-(3-methylbutanoyl)dihydrolipoyllysine <=> 3-Methylbutanoyl-CoA + Enzyme N6-(dihydrolipoyl)lysine. 3-Methylbutanoyl-CoA + Enzyme N6-(dihydrolipoyl)lysine <=> CoA + [Dihydrolipoyllysine-residue (2-methylpropanoyl)transferase] S-(3-methylbutanoyl)dihydrolipoyllysine (R04097, EC 2.3.1.168). Catalysed by 2-oxoisovalerate dehydrogenase E2 component (dihydrolipoyl transacylase): LK06_015335, LK06_015400.
Step 4: Enzyme N6-(dihydrolipoyl)lysine <=> Enzyme N6-(lipoyl)lysine. Reaction R07618 (LK06_007780), as in step 6 of module M00009.
Step 5: From the product of step 3: 3-Methylbutanoyl-CoA <=> 3-Methylcrotonyl-CoA. 3-Methylbutanoyl-CoA + FAD <=> 3-Methylcrotonyl-CoA + FADH2 (R04095, EC 1.3.8.7). Catalysed by acyl-CoA dehydrogenase: LK06_005280, LK06_026025, LK06_029065.
Step 6: 3-Methylcrotonyl-CoA <=> 3-Methylglutaconyl-CoA. ATP + 3-Methylcrotonyl-CoA + HCO3- <=> ADP + Orthophosphate + 3-Methylglutaconyl-CoA (R04138, EC 6.4.1.4). Catalysed by 3-methylcrotonyl-CoA carboxylase alpha subunit: LK06_010695; 3-methylcrotonyl-CoA carboxylase beta subunit: LK06_010690.
Step 7: 3-Methylglutaconyl-CoA <=> (S)-3-Hydroxy-3-methylglutaryl-CoA. Reaction R02085. No gene is listed for this step.
Step 8: (S)-3-Hydroxy-3-methylglutaryl-CoA <=> Acetoacetate. (S)-3-Hydroxy-3-methylglutaryl-CoA <=> Acetyl-CoA + Acetoacetate (R01360, EC 4.1.3.4). Catalysed by hydroxymethylglutaryl-CoA lyase: LK06_010700.

[Methionine biosynthesis, aspartate => homoserine => methionine (module M00017, partly present)]
Step 1: L-Aspartate <=> 4-Phospho-L-aspartate. Reaction R00480 (LK06_014450), as in step 1 of module M00016.
Step 2: 4-Phospho-L-aspartate <=> L-Aspartate 4-semialdehyde. Reaction R02291 (LK06_010005, LK06_014445), as in step 2 of module M00016.
Step 3: L-Aspartate 4-semialdehyde <=> L-Homoserine. Reaction R01773 (LK06_023130), as in step 3 of module M00018. Alternatively: Reaction R01775 (LK06_023130), as in step 3 of module M00018.
Step 4: L-Homoserine <=> O-Succinyl-L-homoserine. Succinyl-CoA + L-Homoserine <=> CoA + O-Succinyl-L-homoserine (R01777, EC 2.3.1.46). Catalysed by homoserine O-acetyltransferase/O-succinyltransferase: LK06_002670.
Step 5: O-Succinyl-L-homoserine <=> L-Cystathionine. O-Succinyl-L-homoserine + L-Cysteine <=> L-Cystathionine + Succinate (R03260, EC 2.5.1.48). Catalysed by cystathionine gamma-synthase: LK06_020885.
Step 6: From the product of step 3: L-Homoserine <=> O-Phospho-L-homoserine. Reaction R01771 (LK06_023140), as in step 4 of module M00018.
Step 7: O-Phospho-L-homoserine <=> L-Cystathionine. Reaction R13363. No gene is listed for this step.
Step 8: L-Cystathionine <=> L-Homocysteine. Reaction R01286. No gene is listed for this step.
Step 9: L-Homocysteine <=> L-Methionine. 5-Methyltetrahydrofolate + L-Homocysteine <=> Tetrahydrofolate + L-Methionine (R00946, EC 2.1.1.13). Catalysed by 5-methyltetrahydrofolate--homocysteine methyltransferase: LK06_005090.

[Riboflavin biosynthesis, plants and bacteria, GTP => riboflavin/FMN/FAD (module M00125, partly present)]
Step 1: GTP <=> 2,5-Diamino-6-(5-phospho-D-ribosylamino)pyrimidin-4(3H)-one. GTP + 4 H2O <=> Formate + 2,5-Diamino-6-(5-phospho-D-ribosylamino)pyrimidin-4(3H)-one + 2 Orthophosphate (R00425, EC 3.5.4.25). Catalysed by GTP cyclohydrolase II: LK06_017190; 3,4-dihydroxy 2-butanone 4-phosphate synthase / GTP cyclohydrolase II: LK06_003950, LK06_028200.
Step 2: 2,5-Diamino-6-(5-phospho-D-ribosylamino)pyrimidin-4(3H)-one <=> 5-Amino-6-(5'-phosphoribosylamino)uracil. Reaction R03459. No gene is listed for this step.
Step 3: 5-Amino-6-(5'-phosphoribosylamino)uracil <=> 5-Amino-6-(5'-phospho-D-ribitylamino)uracil. Reaction R03458. No gene is listed for this step.
Step 4: 5-Amino-6-(5'-phospho-D-ribitylamino)uracil <=> 5-Amino-6-(1-D-ribitylamino)uracil. 5-Amino-6-(5'-phospho-D-ribitylamino)uracil + H2O <=> 5-Amino-6-(1-D-ribitylamino)uracil + Orthophosphate (R07280, EC 3.1.3.104). Catalysed by FMN hydrolase / 5-amino-6-(5-phospho-D-ribitylamino)uracil phosphatase: LK06_008190.
Step 5: New starting compound: D-Ribulose 5-phosphate <=> L-3,4-Dihydroxybutan-2-one 4-phosphate. D-Ribulose 5-phosphate <=> L-3,4-Dihydroxybutan-2-one 4-phosphate + Formate (R07281, EC 4.1.99.12). Catalysed by 3,4-dihydroxy 2-butanone 4-phosphate synthase / GTP cyclohydrolase II: LK06_003950, LK06_028200.
Step 6: 5-Amino-6-(1-D-ribitylamino)uracil + L-3,4-Dihydroxybutan-2-one 4-phosphate <=> 6,7-Dimethyl-8-(D-ribityl)lumazine. 5-Amino-6-(1-D-ribitylamino)uracil + L-3,4-Dihydroxybutan-2-one 4-phosphate <=> 6,7-Dimethyl-8-(D-ribityl)lumazine + 2 H2O + Orthophosphate (R04457, EC 2.5.1.78). Catalysed by 6,7-dimethyl-8-ribityllumazine synthase: LK06_003945.
Step 7: 6,7-Dimethyl-8-(D-ribityl)lumazine <=> Riboflavin. 2 6,7-Dimethyl-8-(D-ribityl)lumazine <=> Riboflavin + 5-Amino-6-(1-D-ribitylamino)uracil (R00066, EC 2.5.1.9). Catalysed by riboflavin synthase: LK06_003960.
Step 8: Riboflavin <=> FMN. ATP + Riboflavin <=> ADP + FMN (R00549, EC 2.7.1.26). Catalysed by riboflavin kinase / FMN adenylyltransferase: LK06_024705.
Step 9: FMN <=> FAD. ATP + FMN <=> Diphosphate + FAD (R00161, EC 2.7.7.2). Catalysed by riboflavin kinase / FMN adenylyltransferase: LK06_024705.

[Phenylacetate degradation, phenylaxetate => acetyl-CoA/succinyl-CoA (module M00878, partly present)]
Step 1: Phenylacetic acid <=> Phenylacetyl-CoA. ATP + Phenylacetic acid + CoA <=> AMP + Diphosphate + Phenylacetyl-CoA (R02539, EC 6.2.1.30). Catalysed by phenylacetate-CoA ligase: LK06_030420.
Step 2: Phenylacetyl-CoA <=> 2-(1,2-Epoxy-1,2-dihydrophenyl)acetyl-CoA. Phenylacetyl-CoA + Oxygen + NADPH + H+ <=> 2-(1,2-Epoxy-1,2-dihydrophenyl)acetyl-CoA + H2O + NADP+ (R09838, EC 1.14.13.149). Catalysed by ring-1,2-phenylacetyl-CoA epoxidase subunit PaaA: LK06_015450, LK06_031350; ring-1,2-phenylacetyl-CoA epoxidase subunit PaaB: LK06_015455, LK06_031345; ring-1,2-phenylacetyl-CoA epoxidase subunit PaaC: LK06_015460, LK06_031340; ring-1,2-phenylacetyl-CoA epoxidase subunit PaaD: LK06_015465, LK06_031335; ring-1,2-phenylacetyl-CoA epoxidase subunit PaaE: LK06_015470, LK06_031330.
Step 3: 2-(1,2-Epoxy-1,2-dihydrophenyl)acetyl-CoA <=> 2-Oxepin-2(3H)-ylideneacetyl-CoA (R09837, EC 5.3.3.18). Catalysed by 2-(1,2-epoxy-1,2-dihydrophenyl)acetyl-CoA isomerase: LK06_018780, LK06_021940.
Step 4: 2-Oxepin-2(3H)-ylideneacetyl-CoA <=> 3-Oxo-5,6-dehydrosuberyl-CoA semialdehyde. Reaction R09836. No gene is listed for this step.
Step 5: 3-Oxo-5,6-dehydrosuberyl-CoA semialdehyde <=> 3-Oxo-5,6-dehydrosuberyl-CoA. Reaction R09820. No gene is listed for this step.
Step 6: 3-Oxo-5,6-dehydrosuberyl-CoA <=> 5-Carboxy-2-pentenoyl-CoA. 3-Oxo-5,6-dehydrosuberyl-CoA + CoA <=> 5-Carboxy-2-pentenoyl-CoA + Acetyl-CoA (R09839, EC 2.3.1.223). Catalysed by 2-(1,2-epoxy-1,2-dihydrophenyl)acetyl-CoA isomerase: LK06_018780, LK06_021940.
Step 7: 5-Carboxy-2-pentenoyl-CoA <=> (3S)-3-Hydroxyadipyl-CoA. 5-Carboxy-2-pentenoyl-CoA + H2O <=> (3S)-3-Hydroxyadipyl-CoA (R06942, EC 4.2.1.17). Catalysed by enoyl-CoA hydratase: LK06_023620; 3-hydroxyacyl-CoA dehydrogenase / enoyl-CoA hydratase / 3-hydroxybutyryl-CoA epimerase: LK06_028495.
Step 8: (3S)-3-Hydroxyadipyl-CoA <=> 3-Oxoadipyl-CoA. (3S)-3-Hydroxyadipyl-CoA + NAD+ <=> 3-Oxoadipyl-CoA + NADH + H+ (R06941, EC 1.1.1.157, 1.1.1.35). Catalysed by 3-hydroxybutyryl-CoA dehydrogenase: LK06_004765, LK06_015425, LK06_023285, LK06_027870; 3-hydroxyacyl-CoA dehydrogenase / enoyl-CoA hydratase / 3-hydroxybutyryl-CoA epimerase: LK06_028495.
Step 9: 3-Oxoadipyl-CoA <=> Succinyl-CoA. Succinyl-CoA + Acetyl-CoA <=> CoA + 3-Oxoadipyl-CoA (R00829, EC 2.3.1.16). Catalysed by acetyl-CoA acyltransferase: LK06_008455, LK06_026475.

[PreQ1 biosynthesis, GTP => 7-Aminomethyl-7-deazaguanine (module M00988, partly present)]
Step 1: GTP <=> Formamidopyrimidine nucleoside triphosphate. Reaction R00428 (LK06_013755, LK06_031925), as in step 1 of module M00126.
Step 2: Formamidopyrimidine nucleoside triphosphate <=> 2,5-Diaminopyrimidine nucleoside triphosphate. Reaction R05046 (LK06_013755, LK06_031925), as in step 2 of module M00126.
Step 3: 2,5-Diaminopyrimidine nucleoside triphosphate <=> 2,5-Diamino-6-(5'-triphosphoryl-3',4'-trihydroxy-2'-oxopentyl)-amino-4-oxopyrimidine. Reaction R05048 (LK06_013755, LK06_031925), as in step 3 of module M00126.
Step 4: 2,5-Diamino-6-(5'-triphosphoryl-3',4'-trihydroxy-2'-oxopentyl)-amino-4-oxopyrimidine <=> 7,8-Dihydroneopterin 3'-triphosphate. Reaction R04639 (LK06_013755, LK06_031925), as in step 4 of module M00126.
Step 5: 7,8-Dihydroneopterin 3'-triphosphate <=> 6-Carboxy-5,6,7,8-tetrahydropterin. 7,8-Dihydroneopterin 3'-triphosphate + H2O <=> 6-Carboxy-5,6,7,8-tetrahydropterin + Acetaldehyde + Triphosphate (R09959, EC 4.1.2.50). Catalysed by 6-pyruvoyltetrahydropterin/6-carboxytetrahydropterin synthase: LK06_031920.
Step 6: 6-Carboxy-5,6,7,8-tetrahydropterin <=> 7-Carboxy-7-carbaguanine. 6-Carboxy-5,6,7,8-tetrahydropterin <=> 7-Carboxy-7-carbaguanine + Ammonia (R10002, EC 4.3.99.3). Catalysed by 7-carboxy-7-deazaguanine synthase: LK06_031915.
Step 7: 7-Carboxy-7-carbaguanine <=> 7-Cyano-7-carbaguanine. 2 ATP + Ammonia + 7-Carboxy-7-carbaguanine <=> 2 AMP + 2 Diphosphate + 7-Cyano-7-carbaguanine (R09978, EC 6.3.4.20). Catalysed by 7-cyano-7-deazaguanine synthase: LK06_031910.
Step 8: 7-Cyano-7-carbaguanine <=> 7-Aminomethyl-7-carbaguanine. Reaction R07605. No gene is listed for this step.

[Shikimate pathway, phosphoenolpyruvate + erythrose-4P => chorismate (module M00022, partly present)]
Step 1: Phosphoenolpyruvate + D-Erythrose 4-phosphate <=> 2-Dehydro-3-deoxy-D-arabino-heptonate 7-phosphate. Phosphoenolpyruvate + D-Erythrose 4-phosphate + H2O <=> 2-Dehydro-3-deoxy-D-arabino-heptonate 7-phosphate + Orthophosphate (R01826, EC 2.5.1.54). Catalysed by 3-deoxy-7-phosphoheptulonate synthase: LK06_007455, LK06_026270, LK06_027155.
Step 2: 2-Dehydro-3-deoxy-D-arabino-heptonate 7-phosphate <=> 3-Dehydroquinate. 2-Dehydro-3-deoxy-D-arabino-heptonate 7-phosphate <=> 3-Dehydroquinate + Orthophosphate (R03083, EC 4.2.3.4). Catalysed by 3-dehydroquinate synthase: LK06_004170.
Step 3: 3-Dehydroquinate <=> 3-Dehydroshikimate. 3-Dehydroquinate <=> 3-Dehydroshikimate + H2O (R03084, EC 4.2.1.10). Catalysed by 3-dehydroquinate dehydratase II: LK06_006670.
Step 4: 3-Dehydroshikimate <=> Shikimate. Reaction R02413. No gene is listed for this step.
Step 5: Shikimate <=> Shikimate 3-phosphate. ATP + Shikimate <=> ADP + Shikimate 3-phosphate (R02412, EC 2.7.1.71). Catalysed by shikimate kinase: LK06_004175.
Step 6: Shikimate 3-phosphate <=> 5-O-(1-Carboxyvinyl)-3-phosphoshikimate. Phosphoenolpyruvate + Shikimate 3-phosphate <=> Orthophosphate + 5-O-(1-Carboxyvinyl)-3-phosphoshikimate (R03460, EC 2.5.1.19). Catalysed by 3-phosphoshikimate 1-carboxyvinyltransferase: LK06_022285.
Step 7: 5-O-(1-Carboxyvinyl)-3-phosphoshikimate <=> Chorismate. 5-O-(1-Carboxyvinyl)-3-phosphoshikimate <=> Chorismate + Orthophosphate (R01714, EC 4.2.3.5). Catalysed by chorismate synthase: LK06_004180.

[Tryptophan biosynthesis, chorismate => tryptophan (module M00023, partly present)]
Step 1: Chorismate <=> Anthranilate. Chorismate + Ammonia <=> Anthranilate + Pyruvate + H2O (R00985, EC 4.1.3.27). Catalysed by anthranilate synthase component I: LK06_007090. Alternatively: Chorismate + L-Glutamine <=> Anthranilate + Pyruvate + L-Glutamate (R00986, EC 4.1.3.27). Catalysed by anthranilate synthase component I: LK06_007090.
Step 2: Anthranilate <=> N-(5-Phospho-D-ribosyl)anthranilate. N-(5-Phospho-D-ribosyl)anthranilate + Diphosphate <=> Anthranilate + 5-Phospho-alpha-D-ribose 1-diphosphate (R01073, EC 2.4.2.18). Catalysed by anthranilate phosphoribosyltransferase: LK06_007595.
Step 3: N-(5-Phospho-D-ribosyl)anthranilate <=> 1-(2-Carboxyphenylamino)-1-deoxy-D-ribulose 5-phosphate (R03509, EC 5.3.1.24). Catalysed by phosphoribosyl isomerase A: LK06_007120.
Step 4: 1-(2-Carboxyphenylamino)-1-deoxy-D-ribulose 5-phosphate <=> Indoleglycerol phosphate. 1-(2-Carboxyphenylamino)-1-deoxy-D-ribulose 5-phosphate <=> Indoleglycerol phosphate + CO2 + H2O (R03508, EC 4.1.1.48). Catalysed by indole-3-glycerol phosphate synthase: LK06_007065.
Step 5: Indoleglycerol phosphate <=> L-Tryptophan. L-Serine + Indoleglycerol phosphate <=> L-Tryptophan + D-Glyceraldehyde 3-phosphate + H2O (R02722, EC 4.2.1.20). Catalysed by tryptophan synthase alpha chain: LK06_007050; tryptophan synthase beta chain: LK06_007055.

[De novo pyrimidine biosynthesis, glutamine (+ PRPP) => UMP (module M00051, partly present)]
Step 1: L-Glutamine <=> Carbamoyl phosphate. Reaction R00575 (carB, LK06_004120), as in step 2 of module M00978.
Step 2: Carbamoyl phosphate <=> N-Carbamoyl-L-aspartate. Carbamoyl phosphate + L-Aspartate <=> Orthophosphate + N-Carbamoyl-L-aspartate (R01397, EC 2.1.3.2). Catalysed by aspartate carbamoyltransferase catalytic subunit: LK06_004135.
Step 3: N-Carbamoyl-L-aspartate <=> (S)-Dihydroorotate. (S)-Dihydroorotate + H2O <=> N-Carbamoyl-L-aspartate (R01993, EC 3.5.2.3). Catalysed by dihydroorotase: LK06_004130, LK06_026145.
Step 4: (S)-Dihydroorotate <=> Orotate. (S)-Dihydroorotate + Quinone <=> Orotate + Hydroquinone (R01868, EC 1.3.5.2). Catalysed by dihydroorotate dehydrogenase: LK06_004110.
Step 5: Orotate + 5-Phospho-alpha-D-ribose 1-diphosphate <=> Orotidine 5'-phosphate. Orotidine 5'-phosphate + Diphosphate <=> Orotate + 5-Phospho-alpha-D-ribose 1-diphosphate (R01870, EC 2.4.2.10). Catalysed by orotate phosphoribosyltransferase: LK06_014580.
Step 6: Orotidine 5'-phosphate <=> UMP. Orotidine 5'-phosphate <=> UMP + CO2 (R00965, EC 4.1.1.23). Catalysed by orotidine-5'-phosphate decarboxylase: LK06_004105.

[F420 biosynthesis, archaea (module M00378, partly present)]
Step 1: 5-Amino-6-(1-D-ribitylamino)uracil <=> 5-Amino-5-(4-hydroxybenzyl)-6-(D-ribitylimino)-5,6-dihydrouracil. 5-Amino-6-(1-D-ribitylamino)uracil + L-Tyrosine + S-Adenosyl-L-methionine <=> 5-Amino-5-(4-hydroxybenzyl)-6-(D-ribitylimino)-5,6-dihydrouracil + Iminoglycine + L-Methionine + 5'-Deoxyadenosine (R12161, EC 2.5.1.147). Catalysed by FO synthase: fbiC (LK06_018940).
Step 2: 5-Amino-5-(4-hydroxybenzyl)-6-(D-ribitylimino)-5,6-dihydrouracil <=> 7,8-Didemethyl-8-hydroxy-5-deazariboflavin. 5-Amino-5-(4-hydroxybenzyl)-6-(D-ribitylimino)-5,6-dihydrouracil + S-Adenosyl-L-methionine <=> 7,8-Didemethyl-8-hydroxy-5-deazariboflavin + Ammonia + L-Methionine + 5'-Deoxyadenosine (R12162, EC 4.3.1.32). Catalysed by FO synthase: fbiC.
Step 3: New starting compound: (2S)-2-Phospholactate <=> (2S)-Lactyl-2-diphospho-5'-guanosine. (2S)-2-Phospholactate + GTP <=> (2S)-Lactyl-2-diphospho-5'-guanosine + Diphosphate (R09397, EC 2.7.7.68). Catalysed by 2-phospho-L-lactate/phosphoenolpyruvate guanylyltransferase: LK06_024120.
Step 4: (2S)-Lactyl-2-diphospho-5'-guanosine + 7,8-Didemethyl-8-hydroxy-5-deazariboflavin <=> Coenzyme F420-0. 7,8-Didemethyl-8-hydroxy-5-deazariboflavin + (2S)-Lactyl-2-diphospho-5'-guanosine <=> Coenzyme F420-0 + GMP (R09398, EC 2.7.8.28). Catalysed by LPPG:FO 2-phospho-L-lactate transferase: LK06_011880.
Step 5: Coenzyme F420-0 <=> Coenzyme F420-1. Coenzyme F420-0 + GTP + L-Glutamate <=> Coenzyme F420-1 + GDP + Orthophosphate (R09399, EC 6.3.2.31). Catalysed by dehydro coenzyme F420 reductase / coenzyme F420-0:L-glutamate ligase / coenzyme F420-1:gamma-L-glutamate ligase: LK06_011885.
Step 6: Coenzyme F420-1 <=> Coenzyme F420. Coenzyme F420-1 + GTP + L-Glutamate <=> Coenzyme F420 + GDP + Orthophosphate (R09400, EC 6.3.2.34). Catalysed by dehydro coenzyme F420 reductase / coenzyme F420-0:L-glutamate ligase / coenzyme F420-1:gamma-L-glutamate ligase: LK06_011885.

[Pimeloyl-ACP biosynthesis, BioC-BioH pathway, malonyl-ACP => pimeloyl-ACP (module M00572, partly present)]
Step 1: Malonyl-[acyl-carrier protein] <=> Malonyl-[acp] methyl ester. Reaction R09543. No gene is listed for this step.
Step 2: Malonyl-[acp] methyl ester <=> 3-Ketoglutaryl-[acp] methyl ester. Malonyl-[acp] methyl ester + Malonyl-[acyl-carrier protein] <=> 3-Ketoglutaryl-[acp] methyl ester + CO2 + Acyl-carrier protein (R10115, EC 2.3.1.179). Catalysed by 3-oxoacyl-[acyl-carrier-protein] synthase II: LK06_008850, LK06_012815, LK06_031610, LK06_031625.
Step 3: 3-Ketoglutaryl-[acp] methyl ester <=> 3-Hydroxyglutaryl-[acp] methyl ester. 3-Ketoglutaryl-[acp] methyl ester + NADPH + H+ <=> 3-Hydroxyglutaryl-[acp] methyl ester + NADP+ (R10116, EC 1.1.1.100). Catalysed by 3-oxoacyl-[acyl-carrier protein] reductase: LK06_003150, LK06_005970, LK06_006125, LK06_007000, LK06_012790, LK06_014830, LK06_024935, LK06_027570.
Step 4: 3-Hydroxyglutaryl-[acp] methyl ester <=> Enoylglutaryl-[acp] methyl ester. 3-Hydroxyglutaryl-[acp] methyl ester <=> Enoylglutaryl-[acp] methyl ester + H2O (R10117, EC 4.2.1.59). Catalysed by 3-hydroxyacyl-[acyl-carrier-protein] dehydratase: LK06_012800.
Step 5: Enoylglutaryl-[acp] methyl ester <=> Glutaryl-[acp] methyl ester. Reaction R10118. No gene is listed for this step.
Step 6: Glutaryl-[acp] methyl ester <=> 3-Ketopimeloyl-[acp] methyl ester. Glutaryl-[acp] methyl ester + Malonyl-[acyl-carrier protein] <=> 3-Ketopimeloyl-[acp] methyl ester + CO2 + Acyl-carrier protein (R10119, EC 2.3.1.179). Catalysed by 3-oxoacyl-[acyl-carrier-protein] synthase II: LK06_008850, LK06_012815, LK06_031610, LK06_031625.
Step 7: 3-Ketopimeloyl-[acp] methyl ester <=> 3-Hydroxypimeloyl-[acp] methyl ester. 3-Ketopimeloyl-[acp] methyl ester + NADPH + H+ <=> 3-Hydroxypimeloyl-[acp] methyl ester + NADP+ (R10120, EC 1.1.1.100). Catalysed by 3-oxoacyl-[acyl-carrier protein] reductase: LK06_003150, LK06_005970, LK06_006125, LK06_007000, LK06_012790, LK06_014830, LK06_024935, LK06_027570.
Step 8: 3-Hydroxypimeloyl-[acp] methyl ester <=> Enoylpimeloyl-[acp] methyl ester. 3-Hydroxypimeloyl-[acp] methyl ester <=> Enoylpimeloyl-[acp] methyl ester + H2O (R10121, EC 4.2.1.59). Catalysed by 3-hydroxyacyl-[acyl-carrier-protein] dehydratase: LK06_012800.
Step 9: Enoylpimeloyl-[acp] methyl ester <=> Pimeloyl-[acyl-carrier protein] methyl ester. Reaction R10122. No gene is listed for this step.
Step 10: Pimeloyl-[acyl-carrier protein] methyl ester <=> Pimeloyl-[acyl-carrier protein]. Reaction R09725. No gene is listed for this step.

[Thiamine biosynthesis, prokaryotes, AIR (+ DXP/glycine) => TMP/TPP (module M00895, partly present)]
Step 1: Sulfur-carrier protein <=> Adenylyl-[sulfur-carrier protein]. Reaction R07459. No gene is listed for this step.
Step 2: Adenylyl-[sulfur-carrier protein] <=> Thiocarboxy-[sulfur-carrier protein]. Reaction R07461. No gene is listed for this step.
Step 3: New starting compound: Glycine <=> Iminoglycine. Glycine + Oxygen <=> Iminoglycine + Hydrogen peroxide (R07463, EC 1.4.3.19). Catalysed by glycine oxidase: LK06_007415.
Step 4: 1-Deoxy-D-xylulose 5-phosphate + Iminoglycine + Thiocarboxy-[sulfur-carrier protein] <=> 2-[(2R,5Z)-2-Carboxy-4-methylthiazol-5(2H)-ylidene]ethyl phosphate. 1-Deoxy-D-xylulose 5-phosphate + Iminoglycine + Thiocarboxy-[sulfur-carrier protein] <=> 2-[(2R,5Z)-2-Carboxy-4-methylthiazol-5(2H)-ylidene]ethyl phosphate + Sulfur-carrier protein + 2 H2O (R10247, EC 2.8.1.10). Catalysed by thiazole synthase: LK06_007425.
Step 5: 2-[(2R,5Z)-2-Carboxy-4-methylthiazol-5(2H)-ylidene]ethyl phosphate <=> 2-(2-Carboxy-4-methylthiazol-5-yl)ethyl phosphate. Reaction R09977. No gene is listed for this step.
Step 6: New starting compound: Aminoimidazole ribotide <=> 4-Amino-2-methyl-5-(phosphooxymethyl)pyrimidine. Aminoimidazole ribotide + S-Adenosyl-L-methionine <=> 4-Amino-2-methyl-5-(phosphooxymethyl)pyrimidine + 5'-Deoxyadenosine + L-Methionine + Formate + CO (R03472, EC 4.1.99.17). Catalysed by phosphomethylpyrimidine synthase: LK06_016050.
Step 7: 4-Amino-2-methyl-5-(phosphooxymethyl)pyrimidine <=> 4-Amino-5-hydroxymethyl-2-methylpyrimidine diphosphate. ATP + 4-Amino-2-methyl-5-(phosphooxymethyl)pyrimidine <=> ADP + 4-Amino-5-hydroxymethyl-2-methylpyrimidine diphosphate (R04509, EC 2.7.4.7). Catalysed by hydroxymethylpyrimidine/phosphomethylpyrimidine kinase: LK06_024155.
Step 8: 4-Amino-5-hydroxymethyl-2-methylpyrimidine diphosphate + 2-(2-Carboxy-4-methylthiazol-5-yl)ethyl phosphate <=> Thiamin monophosphate. 4-Amino-5-hydroxymethyl-2-methylpyrimidine diphosphate + 2-(2-Carboxy-4-methylthiazol-5-yl)ethyl phosphate <=> Thiamin monophosphate + Diphosphate + CO2 (R10712, EC 2.5.1.3). Catalysed by thiamine-phosphate pyrophosphorylase: LK06_007395.
Step 9: Thiamin monophosphate <=> Thiamin diphosphate. ATP + Thiamin monophosphate <=> ADP + Thiamin diphosphate (R00617, EC 2.7.4.16). Catalysed by thiamine-monophosphate kinase: LK06_024150.

[Purine degradation, xanthine => urea (module M00546, partly present)]
Step 1: Xanthine <=> Urate. Reaction R02103 or R02107. No gene is listed for this step.
Step 2: Urate <=> 5-Hydroxyisourate. Urate + Oxygen + H2O <=> 5-Hydroxyisourate + Hydrogen peroxide (R02106, EC 1.7.3.3). Catalysed by urate oxidase: LK06_027275.
Step 3: 5-Hydroxyisourate <=> 5-Hydroxy-2-oxo-4-ureido-2,5-dihydro-1H-imidazole-5-carboxylate. 5-Hydroxyisourate + H2O <=> 5-Hydroxy-2-oxo-4-ureido-2,5-dihydro-1H-imidazole-5-carboxylate (R06601, EC 3.5.2.17). Catalysed by 5-hydroxyisourate hydrolase: LK06_027270.
Step 4: 5-Hydroxy-2-oxo-4-ureido-2,5-dihydro-1H-imidazole-5-carboxylate <=> (S)-Allantoin. 5-Hydroxy-2-oxo-4-ureido-2,5-dihydro-1H-imidazole-5-carboxylate <=> (S)-Allantoin + CO2 (R06604, EC 4.1.1.97). Catalysed by 2-oxo-4-hydroxy-4-carboxy-5-ureidoimidazoline decarboxylase: LK06_020485, LK06_027265.
Step 5: (S)-Allantoin <=> Allantoate. (S)-Allantoin + H2O <=> Allantoate (R02425, EC 3.5.2.5). Catalysed by allantoinase: LK06_027410.
Step 6: Allantoate <=> Urea. Allantoate + H2O <=> (S)-Ureidoglycolate + Urea (R02422, EC 3.5.3.4). Catalysed by allantoicase: LK06_027415.

[NAD biosynthesis, tryptophan => quinolinate => NAD (module M00912, partly present)]
Step 1: L-Tryptophan <=> L-Formylkynurenine. L-Tryptophan + Oxygen <=> L-Formylkynurenine (R00678, EC 1.13.11.11). Catalysed by tryptophan 2,3-dioxygenase: LK06_014565, LK06_031320.
Step 2: L-Formylkynurenine <=> L-Kynurenine. Reaction R01959. No gene is listed for this step.
Step 3: L-Kynurenine <=> 3-Hydroxy-L-kynurenine. Reaction R01960. No gene is listed for this step.
Step 4: 3-Hydroxy-L-kynurenine <=> 3-Hydroxyanthranilate. 3-Hydroxy-L-kynurenine + H2O <=> 3-Hydroxyanthranilate + L-Alanine (R02668, EC 3.7.1.3). Catalysed by kynureninase: LK06_014560, LK06_031310.
Step 5: 3-Hydroxyanthranilate <=> 2-Amino-3-carboxymuconate semialdehyde. Reaction R02665. No gene is listed for this step.
Step 6: 2-Amino-3-carboxymuconate semialdehyde <=> Quinolinate. Quinolinate + H2O <=> 2-Amino-3-carboxymuconate semialdehyde (R04293). Non-enzymatic.
Step 7: Quinolinate <=> Nicotinate D-ribonucleotide. Reaction R03348 (LK06_013655), as in step 3 of module M00115.
Step 8: Nicotinate D-ribonucleotide <=> Deamino-NAD+. Reaction R03005 (LK06_009600), as in step 4 of module M00115.
Step 9: Deamino-NAD+ <=> NAD+. Reaction R00257 (LK06_014405), as in step 5 of module M00115.

[Methylcitrate cycle (module M00982, partly present)]
Step 1: Oxaloacetate + Propanoyl-CoA <=> 2-Methylcitrate. Reaction R00931. No gene is listed for this step.
Step 2: 2-Methylcitrate <=> 2-Methyl-trans-aconitate. Reaction R11263. No gene is listed for this step.
Step 3: 2-Methyl-trans-aconitate <=> (Z)-But-2-ene-1,2,3-tricarboxylate. Reaction R11264. No gene is listed for this step.
Alternative to steps 2-3: 2-Methylcitrate <=> (Z)-But-2-ene-1,2,3-tricarboxylate. 2-Methylcitrate <=> (Z)-But-2-ene-1,2,3-tricarboxylate + H2O (R04424, EC 4.2.1.79). Catalysed by 2-methylcitrate dehydratase: LK06_027505.
Step 4: (Z)-But-2-ene-1,2,3-tricarboxylate <=> (2S,3R)-3-Hydroxybutane-1,2,3-tricarboxylate. (2S,3R)-3-Hydroxybutane-1,2,3-tricarboxylate <=> (Z)-But-2-ene-1,2,3-tricarboxylate + H2O (R04425, EC 4.2.1.99). Catalysed by aconitate hydratase A / 2-methylisocitrate dehydratase: LK06_026395.
Step 5: (2S,3R)-3-Hydroxybutane-1,2,3-tricarboxylate <=> Succinate. Reaction R00409. No gene is listed for this step.
Step 6: Succinate <=> Fumarate. Reaction R02164 (sdhA, LK06_020470, LK06_021725, LK06_001590, LK06_020465, LK06_021720, LK06_001600, LK06_020480, LK06_020475), as in step 8 of module M00009.
Step 7: Fumarate <=> (S)-Malate. Reaction R01082 (LK06_021400, aspA), as in step 9 of module M00009.
Step 8: (S)-Malate <=> Oxaloacetate. Reaction R00342 (LK06_020325), as in step 10 of module M00009.

[Pyrimidine degradation, uracil => beta-alanine, thymine => 3-aminoisobutanoate (module M00046, partly present)]
Step 1: Uracil <=> 5,6-Dihydrouracil. Reaction R00978 or R00977. No gene is listed for this step.
Step 2: 5,6-Dihydrouracil <=> 3-Ureidopropionate. 5,6-Dihydrouracil + H2O <=> 3-Ureidopropionate (R02269, EC 3.5.2.2). Catalysed by dihydropyrimidinase: LK06_027730.
Step 3: 3-Ureidopropionate <=> beta-Alanine. 3-Ureidopropionate + H2O <=> beta-Alanine + CO2 + Ammonia (R00905, EC 3.5.1.6). Catalysed by beta-ureidopropionase: LK06_027710, LK06_027725; beta-ureidopropionase / N-carbamoyl-L-amino-acid hydrolase: LK06_012055.
Step 4: New starting compound: Thymine <=> (R)-5,6-Dihydrothymine. Reaction R01415 or R11026. No gene is listed for this step.
Step 5: (R)-5,6-Dihydrothymine <=> (R)-3-Ureidoisobutyrate. (R)-5,6-Dihydrothymine + H2O <=> (R)-3-Ureidoisobutyrate (R03055, EC 3.5.2.2). Catalysed by dihydropyrimidinase: LK06_027730.
Step 6: (R)-3-Ureidoisobutyrate <=> (R)-3-Amino-2-methylpropanoate. (R)-3-Ureidoisobutyrate + H2O <=> (R)-3-Amino-2-methylpropanoate + CO2 + Ammonia (R04666, EC 3.5.1.6). Catalysed by beta-ureidopropionase: LK06_027710, LK06_027725; beta-ureidopropionase / N-carbamoyl-L-amino-acid hydrolase: LK06_012055.

[Tyrosine degradation, tyrosine => homogentisate (module M00044, partly present)]
Step 1: L-Tyrosine <=> 3-(4-Hydroxyphenyl)pyruvate. L-Tyrosine + 2-Oxoglutarate <=> 3-(4-Hydroxyphenyl)pyruvate + L-Glutamate (R00734, EC 2.6.1.1, 2.6.1.9). Catalysed by aspartate aminotransferase: LK06_012445; histidinol-phosphate aminotransferase: LK06_000020, LK06_006280, LK06_007135, LK06_016070, LK06_026235, LK06_027130, LK06_031995.
Step 2: 3-(4-Hydroxyphenyl)pyruvate <=> Homogentisate. 3-(4-Hydroxyphenyl)pyruvate + Oxygen <=> Homogentisate + CO2 (R02521, EC 1.13.11.27). Catalysed by 4-hydroxyphenylpyruvate dioxygenase: LK06_011270.
Step 3: Homogentisate <=> 4-Maleylacetoacetate. Homogentisate + Oxygen <=> 4-Maleylacetoacetate (R02519, EC 1.13.11.5). Catalysed by homogentisate 1,2-dioxygenase: LK06_005380.
Step 4: 4-Maleylacetoacetate <=> 4-Fumarylacetoacetate. Reaction R03181. No gene is listed for this step.
Step 5: 4-Fumarylacetoacetate <=> Acetoacetate + Fumarate. Acetoacetate + Fumarate <=> 4-Fumarylacetoacetate + H2O (R01364, EC 3.7.1.2). Catalysed by fumarylacetoacetase: LK06_012740.

[Fatty acid biosynthesis, initiation (module M00082, partly present)]
Step 1: Acetyl-CoA <=> Malonyl-CoA. ATP + Acetyl-CoA + HCO3- <=> ADP + Orthophosphate + Malonyl-CoA (R00742, EC 6.4.1.2). Catalysed by acetyl-CoA/propionyl-CoA/long-chain acyl-CoA carboxylase, biotin carboxylase, biotin carboxyl carrier protein: LK06_020765.
Step 2: Malonyl-CoA <=> Malonyl-[acyl-carrier protein]. Malonyl-CoA + Acyl-carrier protein <=> CoA + Malonyl-[acyl-carrier protein] (R01626, EC 2.3.1.39). Catalysed by [acyl-carrier-protein] S-malonyltransferase: LK06_000940, LK06_008835, LK06_012755.
Step 3: From the substrate of step 1: Acetyl-CoA <=> Acetyl-[acyl-carrier protein]. Reaction R01624. No gene is listed for this step.
Step 4: Acetyl-[acyl-carrier protein] + Malonyl-[acyl-carrier protein] <=> Acetoacetyl-[acp]. Acetyl-[acyl-carrier protein] + Malonyl-[acyl-carrier protein] <=> Acetoacetyl-[acp] + CO2 + Acyl-carrier protein (R04355, EC 2.3.1.179). Catalysed by 3-oxoacyl-[acyl-carrier-protein] synthase II: LK06_008850, LK06_012815, LK06_031610, LK06_031625.
Alternative to steps 3-4: Acetyl-CoA + Malonyl-[acyl-carrier protein] <=> Acetoacetyl-[acp]. Acetyl-CoA + Malonyl-[acyl-carrier protein] <=> Acetoacetyl-[acp] + CoA + CO2 (R10707, EC 2.3.1.180). Catalysed by 3-oxoacyl-[acyl-carrier-protein] synthase III: LK06_000015, LK06_002770, LK06_008840, LK06_028110, LK06_031555.

[Semi-phosphorylative Entner-Doudoroff pathway, gluconate => glycerate-3P (module M00308, partly present)]
Step 1: D-Gluconic acid <=> 2-Dehydro-3-deoxy-D-gluconate. Reaction R01538. No gene is listed for this step.
